EMBL GEMs Ralstonia pickettii 12J: Valine, leucine, and isoleucine metabolism
Organism: Ralstonia pickettii 12J
18 reactions and 21 genes.
The model file names no subsystems; reactions are grouped by the subsystem or pathway that their identifiers have in BiGG, VMH, KEGG or MetaCyc, so a group may be only a fragment of its pathway.

- H2O + (S)-3-Hydroxyisobutyryl-CoA => CoA + H+ + 3-Hydroxy-2-methylpropanoate in the cytosol. 3-hydroxyisobutyryl-CoA hydrolase (EC 3.1.2.4), encoded by WP_012430105.1.
- NAD+ + 3-Hydroxy-2-methylpropanoate => H+ + NADH + (S)-Methylmalonate semialdehyde in the cytosol. 3-hydroxyisobutyrate dehydrogenase (EC 1.1.1.35), encoded by WP_012430104.1.
- H+ + 2 Pyruvate => (S)-2-Acetolactate + CO2 in the cytosol. Acetolactate synthase (EC 2.2.1.6), encoded by ilvN [WP_004630835_1] and WP_004630837.1.
- (R)-2,3-Dihydroxy-3-methylbutanoate + NADP+ <=> (S)-2-Acetolactate + H+ + NADPH in the cytosol. Ketol-acid reductoisomerase (2,3-dihydroxy-3-methylbutanoate) (EC 1.1.1.86), encoded by WP_004630832.1.
- O2 + 2 Isobutyryl-CoA => 2 H2O + 2 2-Methylprop-2-enoyl-CoA in the cytosol. Acyl CoA dehydrogenase  isobutyryl CoA (EC 1.3.99.2), encoded by WP_012430443.1 or D7S52_RS16445 [WP_012430504_1].
- (R)-2,3-Dihydroxy-3-methylbutanoate => 3-Methyl-2-oxobutanoate + H2O in the cytosol. Dihydroxy-acid dehydratase (2,3-dihydroxy-3-methylbutanoate) (EC 4.2.1.9), encoded by WP_004632036.1 or WP_009241279.1 or WP_012430172.1 or WP_012436415.1.
- 3-Methyl-2-oxobutanoate + Acetyl-CoA + H2O => 3-Carboxy-3-hydroxy-4-methylpentanoate + CoA + H+ in the cytosol. 2-isopropylmalate synthase (EC 2.3.3.13), encoded by WP_004630827.1 or WP_012430765.1.
- 2-Isopropylmaleate + H2O <=> 3-Carboxy-3-hydroxy-4-methylpentanoate in the cytosol. 2-isopropylmalate hydratase (EC 4.2.1.33), encoded by leuC [WP_009238149_1] or (WP_004634429.1 and WP_012436026.1).
- 2-Oxoglutarate + L-Valine <=> 3-Methyl-2-oxobutanoate + L-Glutamate in the cytosol. Valine transaminase (EC 2.6.1.6), encoded by D7S52_RS02840 [WP_004627649_1].
- 2-Oxoglutarate + L-Isoleucine <=> (S)-3-Methyl-2-oxopentanoate + L-Glutamate in the cytosol. Isoleucine transaminase (EC 2.6.1.42), encoded by D7S52_RS02840 [WP_004627649_1].
- 2-Oxoglutarate + L-Leucine <=> 4-Methyl-2-oxopentanoate + L-Glutamate in the cytosol. Leucine transaminase (EC 2.6.1.67), encoded by D7S52_RS02840 [WP_004627649_1].
- 3-Carboxy-2-hydroxy-4-methylpentanoate + NAD+ => 3-Carboxy-4-methyl-2-oxopentanoate + H+ + NADH in the cytosol. 3-isopropylmalate dehydrogenase (EC 1.1.1.85), encoded by WP_004634428.1.
- 3-Carboxy-4-methyl-2-oxopentanoate + H+ => 4-Methyl-2-oxopentanoate + CO2 in the cytosol. 2-Oxo-4-methyl-3-carboxypentanoate decarboxylation (EC 1.1.1.85), spontaneous (no gene).
- 3-Carboxy-2-hydroxy-4-methylpentanoate <=> 2-Isopropylmaleate + H2O in the cytosol. 3-isopropylmalate dehydratase (EC 4.2.1.33), encoded by leuC [WP_009238149_1] or (WP_004634429.1 and WP_012436026.1).
- L-Threonine => 2-Oxobutanoate + Ammonium in the cytosol. L-threonine deaminase (EC 4.3.1.19), encoded by WP_009239143.1 or WP_012430121.1 or WP_012435163.1.
- 2-Oxobutanoate + H+ + Pyruvate => (S)-2-Aceto-2-hydroxybutanoate + CO2 in the cytosol. 2-aceto-2-hydroxybutanoate synthase (EC 2.2.1.6), encoded by ilvN [WP_004630835_1] and WP_004630837.1.
- (S)-2-Aceto-2-hydroxybutanoate + H+ + NADPH <=> (R)-2,3-Dihydroxy-3-methylpentanoate + NADP+ in the cytosol. Ketol-acid reductoisomerase (2-Acetolactate) (EC 1.1.1.86), encoded by WP_004630832.1.
- (R)-2,3-Dihydroxy-3-methylpentanoate => (S)-3-Methyl-2-oxopentanoate + H2O in the cytosol. Dihydroxy-acid dehydratase (2,3-dihydroxy-3-methylpentanoate) (EC 4.2.1.9), encoded by WP_004632036.1 or WP_009241279.1 or WP_012430172.1 or WP_012436415.1.

Genes: WP_012430105.1, ilvN, WP_004630837.1, WP_012430443.1, D7S52_RS16445, WP_004632036.1, WP_009241279.1, WP_012430172.1, WP_012436415.1, WP_012430104.1, D7S52_RS02840, WP_004634428.1, leuC, WP_004634429.1, WP_012436026.1, WP_004630827.1, WP_012430765.1, WP_004630832.1, WP_009239143.1, WP_012430121.1, WP_012435163.1